EMBL GEMs Obesumbacterium proteus DSM 2777: Murein Recycling
Organism: Obesumbacterium proteus DSM 2777
31 reactions and 32 genes.
The model file names no subsystems; reactions are grouped by the subsystem or pathway that their identifiers have in BiGG, VMH, KEGG or MetaCyc, so a group may be only a fragment of its pathway.

- H2O + Two disacharide linked murein units, tripeptide crosslinked tetrapeptide (A2pm->D-ala) (middle of chain) -> Two linked disacharide tetrapeptide and tripeptide murein units (uncrosslinked, middle of chain) in the periplasm. Murein D,D-endopeptidase (murein3px4p) (periplasm), encoded by pbpG [WP_046457652_1] or WP_061555230.1 or WP_061555435.1.
- Two linked disacharide tetrapeptide and tripeptide murein units (uncrosslinked, middle of chain) -> N-Acetyl-D-glucosamine(anhydrous)N-Acetylmuramyl-tripeptide + N-Acetyl-D-glucosamine(anhydrous)N-Acetylmuramyl-tetrapeptide in the periplasm. Murein lytic transglycosylase (murein4p3p) (periplasm), encoded by mltA [WP_025800244_1] or XK97_RS17530 [WP_046459571_1] or mltC [WP_046460134_1] or WP_061553497.1 or WP_061554654.1 or WP_061555098.1 or WP_061555110.1.
- N-Acetyl-D-glucosamine(anhydrous)N-Acetylmuramyl-tripeptide + H2O -> L-alanine-D-glutamate-meso-2,6-diaminoheptanedioate + N-Acetyl-D-glucosamine(anhydrous)N-Acetylmuramic acid in the periplasm. N-Acetyl-D-glucosamine(anhydrous)N-Acetylmuramyl-tripeptide amidase (periplasm), encoded by amiC [WP_025800245_1] or WP_061554107.1 or WP_061555248.1.
- ATP [cytosol] + H2O [cytosol] + L-alanine-D-glutamate-meso-2,6-diaminoheptanedioate [periplasm] -> L-alanine-D-glutamate-meso-2,6-diaminoheptanedioate [cytosol] + ADP [cytosol] + H+ [cytosol] + Phosphate [cytosol]. Tripeptide (LalaDgluMdap) transport via ABC system (periplasm), encoded by oppD [WP_025801188_1] and WP_061554655.1 and WP_061554676.1 and WP_061554677.1 and WP_061554678.1.
- L-alanine-D-glutamate-meso-2,6-diaminoheptanedioate + H2O -> Meso-2,6-Diaminoheptanedioate + L-alanine-D-glutamate in the cytosol. L-alanyl-gamma-D-glutamyl-meso-diaminopimelate hydrolase, encoded by mpaA [WP_040045037_1].
- L-alanine-D-glutamate <-> L-alanine-L-glutamate in the cytosol. L-alanyl-gamma-glutamate epimerase (EC 5.1.1.20), encoded by WP_061554656.1.
- L-alanine-L-glutamate + H2O -> L-Alanine + L-Glutamate in the cytosol. L-alanyl-gamma-L-glutamate peptidase (EC 3.4.13.18), encoded by pepD [WP_046459426_1].
- L-alanine-D-glutamate-meso-2,6-diaminoheptanedioate + ATP + UDP-N-acetylmuramate -> ADP + H+ + Phosphate + UDP-N-acetylmuramoyl-L-alanyl-D-gamma-glutamyl-meso-2,6-diaminopimelate in the cytosol. UDP-N-acetylmuramate:L-alanyl-gamma-D-glutamyl-meso-diaminopimelate ligase, encoded by WP_061555233.1.
- N-Acetyl-D-glucosamine(anhydrous)N-Acetylmuramic acid [periplasm] + H+ [periplasm] -> N-Acetyl-D-glucosamine(anhydrous)N-Acetylmuramic acid [cytosol] + H+ [cytosol]. GlcNAc-anhMurNAc transport in via proton symport (periplasm), encoded by WP_061554937.1.
- N-Acetyl-D-glucosamine(anhydrous)N-Acetylmuramic acid + H2O -> N-Acetyl-D-glucosamine + 1,6-anhydrous-N-Acetylmuramate in the cytosol. N-Acetyl-D-glucosamine(anhydrous)N-Acetylmuramyl beta -1,4-N-acetylglucosaminidase, encoded by WP_040045061.1.
- N-Acetyl-D-glucosamine + ATP -> N-Acetyl-D-glucosamine 6-phosphate + ADP + H+ in the cytosol. N-acetylglucosamine kinase (EC 2.7.1.59), encoded by WP_061554413.1.
- 1,6-anhydrous-N-Acetylmuramate + ATP + H2O -> N-acetylmuramate 6-phosphate + ADP + H+ in the cytosol. 1,6-anhydrous-N-Acetylmuramate kinase, encoded by anmK [WP_046457061_1].
- N-Acetyl-D-glucosamine(anhydrous)N-Acetylmuramyl-tripeptide [periplasm] + H+ [periplasm] -> N-Acetyl-D-glucosamine(anhydrous)N-Acetylmuramyl-tripeptide [cytosol] + H+ [cytosol]. GlcNAc-anhMurNAc tripeptide transport in via proton symport (periplasm), encoded by WP_061554937.1.
- N-Acetyl-D-glucosamine(anhydrous)N-Acetylmuramyl-tripeptide + H2O -> L-alanine-D-glutamate-meso-2,6-diaminoheptanedioate + N-Acetyl-D-glucosamine(anhydrous)N-Acetylmuramic acid in the cytosol. N-Acetyl-D-glucosamine(anhydrous)N-Acetylmuramyl-tripeptide amidase, encoded by WP_061553554.1.
- N-Acetyl-D-glucosamine(anhydrous)N-Acetylmuramyl-tripeptide + H2O -> N-Acetyl-D-glucosamine + 1,6-anhydrous-N-Acetylmuramyl-tripeptide in the cytosol. N-Acetyl-D-glucosamine(anhydrous)N-Acetylmuramyl-tripeptide beta -1,4-N-acetylglucosaminidase, encoded by WP_040045061.1.
- 1,6-anhydrous-N-Acetylmuramyl-tripeptide + H2O -> L-alanine-D-glutamate-meso-2,6-diaminoheptanedioate + 1,6-anhydrous-N-Acetylmuramate in the cytosol. Anhydrous-N-Acetylmuramyl-tripeptide amidase, encoded by WP_061553554.1.
- N-Acetyl-D-glucosamine(anhydrous)N-Acetylmuramyl-tetrapeptide + H2O -> L-alanine-D-glutamate-meso-2,6-diaminoheptanedioate-D-alanine + N-Acetyl-D-glucosamine(anhydrous)N-Acetylmuramic acid in the periplasm. N-Acetyl-D-glucosamine(anhydrous)N-Acetylmuramyl-tetrapeptide amidase (periplasm), encoded by amiC [WP_025800245_1] or WP_061554107.1 or WP_061555248.1.
- ATP [cytosol] + H2O [cytosol] + L-alanine-D-glutamate-meso-2,6-diaminoheptanedioate-D-alanine [periplasm] -> L-alanine-D-glutamate-meso-2,6-diaminoheptanedioate-D-alanine [cytosol] + ADP [cytosol] + H+ [cytosol] + Phosphate [cytosol]. Tetrapeptide (LalaDgluMdapDala) transport via ABC system (periplasm), encoded by oppD [WP_025801188_1] and WP_061554676.1 and WP_061554677.1 and WP_061554678.1 and WP_061554679.1.
- L-alanine-D-glutamate-meso-2,6-diaminoheptanedioate-D-alanine + ATP + UDP-N-acetylmuramate -> ADP + H+ + Phosphate + UDP-N-acetylmuramoyl-L-alanyl-D-gamma-glutamyl-meso-2,6-diaminopimelate-D-alanine in the cytosol. UDP-N-acetylmuramate:L-alanyl-gamma-D-glutamyl-meso-diaminopimelate-D-alanine ligase, encoded by WP_061555233.1.
- H2O + UDP-N-acetylmuramoyl-L-alanyl-D-gamma-glutamyl-meso-2,6-diaminopimelate-D-alanine -> D-Alanine + UDP-N-acetylmuramoyl-L-alanyl-D-gamma-glutamyl-meso-2,6-diaminopimelate in the cytosol. UDP-N-acetylmuramoyl-L-alanyl-D-gamma-glutamyl-meso-2,6-diaminopimelate-D-alanine L,D-carboxypeptidase, no gene assigned.
- N-Acetyl-D-glucosamine(anhydrous)N-Acetylmuramyl-tetrapeptide [periplasm] + H+ [periplasm] -> N-Acetyl-D-glucosamine(anhydrous)N-Acetylmuramyl-tetrapeptide [cytosol] + H+ [cytosol]. GlcNAc-anhMurNAc tetrapeptide transport in via proton symport (periplasm), encoded by WP_061554937.1.
- N-Acetyl-D-glucosamine(anhydrous)N-Acetylmuramyl-tetrapeptide + H2O -> L-alanine-D-glutamate-meso-2,6-diaminoheptanedioate-D-alanine + N-Acetyl-D-glucosamine(anhydrous)N-Acetylmuramic acid in the cytosol. N-Acetyl-D-glucosamine(anhydrous)N-Acetylmuramyl-tetrapeptide amidase, encoded by WP_061553554.1.
- N-Acetyl-D-glucosamine(anhydrous)N-Acetylmuramyl-tetrapeptide + H2O -> N-Acetyl-D-glucosamine + 1,6-anhydrous-N-Acetylmuramyl-tetrapeptide in the cytosol. N-Acetyl-D-glucosamine(anhydrous)N-Acetylmuramyl-tetrapeptide beta -1,4-N-acetylglucosaminidase, encoded by WP_040045061.1.
- 1,6-anhydrous-N-Acetylmuramyl-tetrapeptide + H2O -> L-alanine-D-glutamate-meso-2,6-diaminoheptanedioate-D-alanine + 1,6-anhydrous-N-Acetylmuramate in the cytosol. Anhydrous-N-Acetylmuramyl-tetrapeptide amidase, encoded by WP_061553554.1.
- H2O + Two disacharide linked murein units, pentapeptide crosslinked tetrapeptide (A2pm->D-ala) (middle of chain) -> Two linked disacharide pentapeptide and tetrapeptide murein units (uncrosslinked, middle of chain) in the periplasm. Murein D,D-endopeptidase (murein5px4p) (periplasm), encoded by pbpG [WP_046457652_1] or WP_061555230.1 or WP_061555435.1.
- H2O + Three disacharide linked murein units (tetrapeptide crosslinked tetrapeptide (A2pm->D-ala) & tetrapeptide corsslinked tetrapeptide (A2pm->D-ala)) (middle of chain) -> Three disacharide linked murein units (tetrapeptide crosslinked tetrapeptide (A2pm->D-ala), one uncrosslinked tetrapaptide) (middle of chain) in the periplasm. Murein D,D-endopeptidase (murein4px4px4p) (periplasm), encoded by pbpG [WP_046457652_1] or WP_061555230.1 or WP_061555435.1.
- Three disacharide linked murein units (tetrapeptide crosslinked tetrapeptide (A2pm->D-ala), one uncrosslinked tetrapaptide) (middle of chain) -> N-Acetyl-D-glucosamine(anhydrous)N-Acetylmuramyl-tetrapeptide + Two disacharide linked murein units, tetrapeptide corsslinked tetrapeptide (A2pm->D-ala) (middle of chain) in the periplasm. Murein lytic transglycosylase (murein4px4p4p) (periplasm), encoded by mltA [WP_025800244_1] or XK97_RS17530 [WP_046459571_1] or mltC [WP_046460134_1] or WP_061553497.1 or WP_061554654.1 or WP_061555098.1 or WP_061555110.1.
- H2O + Two disacharide linked murein units, tetrapeptide corsslinked tetrapeptide (A2pm->D-ala) (middle of chain) -> Two linked disacharide tetrapeptide murein units (uncrosslinked, middle of chain) in the periplasm. Murein D,D-endopeptidase (murein4px4p) (periplasm), encoded by pbpG [WP_046457652_1] or WP_061555230.1 or WP_061555435.1.
- Two linked disacharide tetrapeptide murein units (uncrosslinked, middle of chain) -> 2 N-Acetyl-D-glucosamine(anhydrous)N-Acetylmuramyl-tetrapeptide in the periplasm. Murein lytic transglycosylase (murein4p4p) (periplasm), encoded by mltA [WP_025800244_1] or XK97_RS17530 [WP_046459571_1] or mltC [WP_046460134_1] or WP_061553497.1 or WP_061554654.1 or WP_061555098.1 or WP_061555110.1.
- H2O + Two disacharide linked murein units, pentapeptide corsslinked tripeptide (A2pm->A2pm) (middle of chain) -> Two linked disacharide pentapeptide and tripeptide murein units (uncrosslinked, middle of chain) in the periplasm. Murein L,D-endopeptidase (murein5px3p) (periplasm), encoded by envC [WP_046457281_1] or WP_061553596.1 or WP_061553846.1 or WP_061553868.1.
- Two linked disacharide tripeptide murein units (uncrosslinked, middle of chain) -> 2 N-Acetyl-D-glucosamine(anhydrous)N-Acetylmuramyl-tripeptide in the periplasm. Murein lytic transglycosylase (murein3p3p) (periplasm), encoded by mltA [WP_025800244_1] or XK97_RS17530 [WP_046459571_1] or mltC [WP_046460134_1] or WP_061553497.1 or WP_061554654.1 or WP_061555098.1 or WP_061555110.1.

Genes: oppD, WP_061554655.1, WP_061554676.1, WP_061554677.1, WP_061554678.1, WP_061554679.1, WP_061554413.1, WP_061553554.1, amiC, WP_061554107.1, WP_061555248.1, WP_040045061.1, WP_061554937.1, WP_061554656.1, anmK, mpaA, pepD, pbpG, WP_061555230.1, WP_061555435.1, envC, WP_061553596.1, WP_061553846.1, WP_061553868.1, mltA, XK97_RS17530, mltC, WP_061553497.1, WP_061554654.1, WP_061555098.1, WP_061555110.1, WP_061555233.1